SRR9220106.asm1 (Gibbons-Lab/2021_microbiome_course_data): Nucleotides
Organism: an organism or community that the file does not name
7 reactions and 7 genes.
The model file names no subsystems; reactions are grouped by the subsystem or pathway that their identifiers have in BiGG, VMH, KEGG or MetaCyc, so a group may be only a fragment of its pathway.

- DAMP + DATP <=> 2 DADP in the cytosol. Adenylate kinase (d form), encoded by k141_441_225. MetaNetX MNXR95454.
- H2O + 3'-Phosphoadenylyl sulfate => Adenosine 5'-phosphosulfate + Phosphate in the cytosol. 3'-Phospho-5'-adenylyl sulfate 3'-phosphohydrolase (EC 3.1.3.7), encoded by k141_217_67. KEGG R00508; MetaNetX MNXR96322.
- CMP + CTP <=> 2 CDP in the cytosol. Adenylate kinase, encoded by k141_441_225. MetaNetX MNXR96876.
- CTP + DCMP <=> CDP + DCDP in the cytosol. Adenylate kinase, encoded by k141_441_225. MetaNetX MNXR97054.
- DUDP + H2O => DUMP + H+ + Phosphate in the cytosol. Nucleoside-diphosphatase (dUDP) (EC 3.6.1.23), encoded by k141_493_84. MetaNetX MNXR101932.
- ATP + DIDP; 2'-deoxyinosine-5'-diphosphate(3-) <=> ADP + DITP(4-) in the cytosol. Nucleoside-diphosphate kinase (ATP dIDP) (EC 2.7.4.6), encoded by k141_527_150. Rhea 30939, 30940; KEGG R03530; MetaNetX MNXR101934.
- ATP + H+ + Sulfate => Adenosine 5'-phosphosulfate + Diphosphate in the cytosol. Sulfate adenylyltransferase (EC 2.7.7.4), encoded by k141_477_74 or (k141_477_72 and k141_477_73). Rhea 18133, 18134; KEGG R00529; MetaNetX MNXR104240.

Genes: k141_441_225, k141_217_67, k141_493_84, k141_527_150, k141_477_74, k141_477_72, k141_477_73